One subsystem of AGORA2 Escherichia coli O104 H4 str 11 02030, a genome-scale metabolic model of Escherichia coli O104 H4 str 11 02030, version 2.01: 185 reactions and 4 genes.

1. 1-hydroxy S-ibuprofen beta-glucuronidase
   1-hydroxy S-ibuprofen-glucuronide + H2O → 1-hydroxy S-ibuprofen + D-glucuronate + H+  (cytosol)
   Genes: 1240768.3.5175_56.peg

2. 1-OH-midazolam-glucuronide beta-glucuronidase
   1-OH-midazolam-glucuronide + H2O → 1-OH-midazolam + D-glucuronate  (cytosol)
   Genes: 1240768.3.5175_56.peg

3. 2-hydroxy-atorvastatin-acyl-glucuronide beta-glucuronidase
   2-hydroxy-atorvastatin-acyl-glucuronide + H2O → 2-hydroxy-atorvastatin-acid / ortho-hydroxy-atorvastatin acid + D-glucuronate + H+  (cytosol)
   Genes: 1240768.3.5175_56.peg

4. 2-hydroxy-atorvastatin-lactone-glucuronide beta-glucuronidase
   2-hydroxy-atorvastatin-lactone-glucuronide + H2O → 2-hydroxy-atorvastatin-lactone / ortho-hydroxy-atorvastatin lactone + D-glucuronate  (cytosol)
   Genes: 1240768.3.5175_56.peg

5. 2-hydroxy-S-ibuprofen beta-glucuronidase
   2-hydroxy S-ibuprofen-glucuronide + H2O → 2-hydroxy-S-ibuprofen + D-glucuronate + H+  (cytosol)
   Genes: 1240768.3.5175_56.peg

6. 2-Hydroxy Carbamazepine Glucuronide beta-glucuronidase
   2-Hydroxy Carbamazepine Glucuronide + H2O → 2-Hydroxycarbamazepine + D-glucuronate  (cytosol)
   Genes: 1240768.3.5175_56.peg

7. 2-Hydroxymetronidazole Glucuronide beta-glucuronidase
   2-Hydroxymetronidazole Glucuronide + H2O → 2-Hydroxymetronidazole + D-glucuronate  (cytosol)
   Genes: 1240768.3.5175_56.peg

8. 3-hydroxy S-ibuprofen beta-glucuronidase
   3-hydroxy S-ibuprofen-glucuronide + H2O → 3-hydroxy S-ibuprofen + D-glucuronate + H+  (cytosol)
   Genes: 1240768.3.5175_56.peg

9. 3-Hydroxy Carbamazepine Glucuronide beta-glucuronidase
   3-Hydroxy Carbamazepine Glucuronide + H2O → 3-Hydroxycarbamazepine + D-glucuronate  (cytosol)
   Genes: 1240768.3.5175_56.peg

10. 3-Hydroxydesloratadine Glucuronide beta-glucuronidase
   3-Hydroxydesloratadine Glucuronide + H2O → 3-Hydroxydesloratadine + D-glucuronate  (cytosol)
   Genes: 1240768.3.5175_56.peg

11. 3-Hydroxy N-Desethylamiodarone Glucuronide (3-Hydroxy_MDEA_Glc) (M15) beta-glucuronidase
   3-Hydroxy N-Desethylamiodarone Glucuronide (3-Hydroxy_MDEA_Glc) (M15) + H2O → 3-Hydroxy N-Desethylamiodarone (3-Hydroxy_MDEA) (M8) + D-glucuronate  (cytosol)
   Genes: 1240768.3.5175_56.peg

12. 3-Hydroxymorphinan O-Glucuronide beta-glucuronidase
   3-Hydroxymorphinan O-Glucuronide + H2O → 3-Hydroxymorphinan + D-glucuronate  (cytosol)
   Genes: 1240768.3.5175_56.peg

13. 4-Dehydroxytempol 1-O-Glucuronide beta-glucuronidase
   4-Dehydroxytempol 1-O-Glucuronide + H2O → 4-Dehydroxytempol + D-glucuronate + H+  (cytosol)
   Genes: 1240768.3.5175_56.peg

14. 4-OH-midazolam-glucuronide beta-glucuronidase
   4-OH-midazolam-glucuronide + H2O → 4-OH-midazolam + D-glucuronate  (cytosol)
   Genes: 1240768.3.5175_56.peg

15. 4-Hydroxydiclofenac Glucuronide beta-glucuronidase
   4-Hydroxydiclofenac Glucuronide + H2O → 4-Hydroxydiclofenac + D-glucuronate + H+  (cytosol)
   Genes: 1240768.3.5175_56.peg

16. 4-Hydroxybenzyl Ketoprofen Glucuronide beta-glucuronidase
   4-Hydroxybenzyl Ketoprofen Glucuronide + H2O → 4-Hydroxybenzyl Ketoprofen + D-glucuronate + H+  (cytosol)
   Genes: 1240768.3.5175_56.peg

17. 4-Hydroxy Levamisole Glucuronide beta-glucuronidase
   4-Hydroxy Levamisole Glucuronide + H2O → 4-Hydroxy Levamisole (M1) + D-glucuronate  (cytosol)
   Genes: 1240768.3.5175_56.peg

18. 4-Hydroxymethamphetamine Glucuronide beta-glucuronidase
   4-Hydroxymethamphetamine Glucuronide + H2O → 4-Hydroxymethamphetamine + D-glucuronate + H+  (cytosol)
   Genes: 1240768.3.5175_56.peg

19. 4-Hydroxypropranolol Glucuronide beta-glucuronidase
   4-Hydroxypropranolol Glucuronide + H2O → 4-Hydroxypropanolol + D-glucuronate  (cytosol)
   Genes: 1240768.3.5175_56.peg

20. 4-Hydroxy Triazolam Glucuronide beta-glucuronidase
   4-Hydroxy Triazolam Glucuronide + H2O → 4-Hydroxytriazolam + D-glucuronate  (cytosol)
   Genes: 1240768.3.5175_56.peg

21. 4-Hydroxyvoriconazole Glucuronide beta-glucuronidase
   4-Hydroxyvoriconazole Glucuronide + H2O → 4-Hydroxyvoriconazole + D-glucuronate + H+  (cytosol)
   Genes: 1240768.3.5175_56.peg

22. Dihydrouracil Dehydrogenase (NADP) (5,6-dihydro-fluorouracil)
   5,6-Dihydro-5-fluorouracil + NADP+ ⇌ 5-Fluorouracil + H+ + NADPH  (cytosol)
   Genes: 1240768.3.437_36.peg

23. 5-hydroxy-fluvastatin-glucuronide beta-glucuronidase
   5-hydroxy-fluvastatin-glucuronide + H2O → 5-hydroxy-fluvastatin + D-glucuronate  (cytosol)
   Genes: 1240768.3.5175_56.peg

24. 5-Hydroxy-Sulfapyridine-O-Glucuronide beta-glucuronidase
   5-Hydroxy-Sulfapyridine-O-Glucuronide + H2O → 5-Hydroxy-Sulfapyridine + D-glucuronate + H+  (cytosol)
   Genes: 1240768.3.5175_56.peg

25. 6-beta-OH-gliclazide-glucuronide beta-glucuronidase
   6-beta-OH-gliclazide-glucuronide + H2O → 6-beta-OH-gliclazide + D-glucuronate  (cytosol)
   Genes: 1240768.3.5175_56.peg

26. 6-hydroxy-fluvastatin-glucuronide beta-glucuronidase
   6-hydroxy-fluvastatin-glucuronide + H2O → 6-hydroxy-fluvastatin + D-glucuronate  (cytosol)
   Genes: 1240768.3.5175_56.peg

27. 7-beta-OH-gliclazide beta-glucuronidase
   7-beta-OH-gliclazide-glucuronide + H2O → 7-beta-OH-gliclazide + D-glucuronate  (cytosol)
   Genes: 1240768.3.5175_56.peg

28. 7-hydroxy-Efavirenz Glucuronide beta-glucuronidase
   7-hydroxy-Efavirenz Glucuronide + H2O → 7-hydroxy-Efavirenz + D-glucuronate + H+  (cytosol)
   Genes: 1240768.3.5175_56.peg

29. 8 14-Dihydroxyefavirenz Glucuronide beta-glucuronidase
   8,14-Dihydroxyefavirenz Glucuronide + H2O → 8,14-Dihydroxyefavirenz + D-glucuronate + H+  (cytosol)
   Genes: 1240768.3.5175_56.peg

30. 8-hydroxy-Efavirenz Glucuronide beta-glucuronidase
   8-hydroxy-Efavirenz Glucuronide + H2O → 8-hydroxy-Efavirenz + D-glucuronate + H+  (cytosol)
   Genes: 1240768.3.5175_56.peg

31. 5-aminosalicylic acid acetylation
   5-Aminosalicylic Acid (Mesalamine) + Acetyl-CoA → N-Acetyl-5-Aminosalicylic Acid + CoA  (cytosol)
   Genes: 1240768.3.4965_48.peg

32. Acetaminophen glucuronide beta-glucuronidase
   Acetaminophen glucuronide + H2O → acetaminophen/ paracetamol + D-glucuronate  (cytosol)
   Genes: 1240768.3.5175_56.peg

33. Acetaminophen Glucuronide beta-glucuronidase
   Acetaminophen Glucuronide + H2O → acetaminophen/ paracetamol + D-glucuronate  (cytosol)
   Genes: 1240768.3.5175_56.peg

34. Acetyl 4-Aminobenzoylglycine Glucuronide beta-glucuronidase
   Acetyl 4-Aminobenzoylglycine Glucuronide + H2O → Acetyl 4-Aminobenzoylglycine + D-glucuronate  (cytosol)
   Genes: 1240768.3.5175_56.peg

35. Glycerone Phosphate Phosphohydrolase (Fostamatinib), periplasmatic
   O2 [periplasm] + R788 (Fostamatinib) [periplasm] → CO2 [periplasm] + H+ [cytosol] + phosphate [cytosol] + R406 [periplasm]

36. 4-Hydroxyalprazolam Glucuronide beta-glucuronidase
   4-Hydroxyalprazolam Glucuronide + H2O → 4-Hydroxyalprazolam + D-glucuronate  (cytosol)
   Genes: 1240768.3.5175_56.peg

37. Alpha-Hydroxyalprazolam Glucuronide beta-glucuronidase
   Alpha-Hydroxyalprazolam Glucuronide + H2O → Alpha-Hydroxyalprazolam + D-glucuronate  (cytosol)
   Genes: 1240768.3.5175_56.peg

38. Desmethylalfentanil Glucuronide (AM14 Glucuronide) beta-glucuronidase
   Desmethylalfentanil Glucuronide (AM14 Glucuronide) + H2O → Desmethylalfentanil (AM14) + D-glucuronate + H+  (cytosol)
   Genes: 1240768.3.5175_56.peg

39. AM1c-glucuronide (cyclosporine) beta-glucuronidase
   AM1c-glucuronide (cyclosporine) + H2O → AM1c (cyclosporine) + D-glucuronate  (cytosol)
   Genes: 1240768.3.5175_56.peg

40. N-(4-Hydroxyphenyl)Propanamide Glucuronide (AM5 Glucuronide) beta-glucuronidase
   N-(4-Hydroxyphenyl)Propanamide Glucuronide (AM5 Glucuronide) + H2O → N-(4-Hydroxyphenyl)Propanamide (AM5) + D-glucuronate + H+  (cytosol)
   Genes: 1240768.3.5175_56.peg

41. Desmethylnoralfentanil Glucuronide (AM6 Glucuronide) beta-glucuronidase
   Desmethylnoralfentanil Glucuronide (AM6 Glucuronide) + H2O → Desmethylnoralfentanil (AM6) + D-glucuronate + H+  (cytosol)
   Genes: 1240768.3.5175_56.peg

42. Carboxylamiodarone Glucuronide (M19) beta-glucuronidase
   Carboxylamiodarone Glucuronide (M19) + H2O → Carboxylamiodarone (M12) + D-glucuronate + H+  (cytosol)
   Genes: 1240768.3.5175_56.peg

43. Amiodarone Glucuronide (M16) beta-glucuronidase
   Amiodarone Glucuronide (M16) + H2O → Amiodarone + D-glucuronate + H+  (cytosol)
   Genes: 1240768.3.5175_56.peg

44. Amantadine M6 Glucuronide beta-glucuronidase
   Amantadine M6 Glucuronide + H2O → Oxidation Product Of M3 M6 + D-glucuronate  (cytosol)
   Genes: 1240768.3.5175_56.peg

45. 4-Aminobenzoylglycine Glucuronide beta-glucuronidase
   4-Aminobenzoylglycine Glucuronide + H2O → 4-Aminobenzoylglycine + D-glucuronate  (cytosol)
   Genes: 1240768.3.5175_56.peg

46. atorvastatin-acyl-glucuronide / G2 beta-glucuronidase
   atorvastatin-acyl-glucuronide / G2 → atorvastatin-lactone + D-glucuronate  (cytosol)
   Genes: 1240768.3.5175_56.peg

47. atorvastatin-ether-glucuronide -G1 beta-glucuronidase
   atorvastatin-ether-glucuronide -G1 + 2 H2O → atorvastatin-acid + 2 D-glucuronate  (cytosol)
   Genes: 1240768.3.5175_56.peg

48. atorvastatin-lactone-ether-glucuronide / G3 beta-glucuronidase
   atorvastatin-lactone-ether-glucuronide / G3 + H2O → atorvastatin-lactone + D-glucuronate  (cytosol)
   Genes: 1240768.3.5175_56.peg

49. Bis-(P-Hydroxy-Phenyl)-Pyridyl-2-Methane Glucuronide beta-glucuronidase
   Bis-(P-Hydroxy-Phenyl)-Pyridyl-2-Methane Glucuronide + H2O → (Bis-(P-Hydroxyphenyl)-Pyridyl-2-Methane + D-glucuronate + H+  (cytosol)
   Genes: 1240768.3.5175_56.peg

50. BILR M10 beta-glucuronidase
   BILR M10 + H2O → BILR 355 + D-glucuronate + H+  (cytosol)
   Genes: 1240768.3.5175_56.peg

51. BILR M12 beta-glucuronidase
   BILR M12 + H2O → BILR M7 + D-glucuronate + H+  (cytosol)
   Genes: 1240768.3.5175_56.peg

52. BILR M15 beta-glucuronidase
   BILR M15 + H2O → BILR M14 + D-glucuronate + H+  (cytosol)
   Genes: 1240768.3.5175_56.peg

53. BILR M16 beta-glucuronidase
   BILR M16 + H2O → BILR 355 + D-glucuronate + H+  (cytosol)
   Genes: 1240768.3.5175_56.peg

54. Bosentan Glucuronide beta-glucuronidase
   Bosentan Glucuronide + H2O → Bosentan + D-glucuronate + H+  (cytosol)
   Genes: 1240768.3.5175_56.peg

55. Benzoic Acid Glucuronide beta-glucuronidase
   Benzoic Acid Glucuronide + H2O → benzoate + D-glucuronate + H+  (cytosol)
   Genes: 1240768.3.5175_56.peg

56. Chloramphenicol Microbiota nitroreduction, periplasmatic
   Chloramphenicol [periplasm] + H+ [cytosol] + NADPH [cytosol] ⇌ H2O [cytosol] + NADP+ [cytosol] + Nitrosochloramphenicol [periplasm]

57. S-carboxy ibuprofen beta-glucuronidase
   S-carboxy ibuprofen glucuronide + H2O → S-carboxy ibuprofen + D-glucuronate + H+  (cytosol)
   Genes: 1240768.3.5175_56.peg

58. Carbamazepine Glucuronide beta-glucuronidase
   Carbamazepine Glucuronide + H2O → Carbamazepine + D-glucuronate  (cytosol)
   Genes: 1240768.3.5175_56.peg

59. Cytochrome Cbb3 oxidase (Ubiquinol), periplasmatic
   4 H+ [cytosol] + 0.5 O2 [cytosol] + Ubiquinol-8 [cytosol] → H2O [cytosol] + 4 H+ [periplasm] + Ubiquinone-8 [cytosol]

60. CD6168 Glucuronide beta-glucuronidase
   CD6168 Glucuronide + H2O → CD6168 + D-glucuronate + 2 H+  (cytosol)
   Genes: 1240768.3.5175_56.peg

61. Chloramphenicol 3-Glucuronide beta-glucuronidase
   Chloramphenicol 3-Glucuronide + H2O → Chloramphenicol + D-glucuronate  (cytosol)
   Genes: 1240768.3.5175_56.peg

62. Carboxycelecoxib Glucuronide beta-glucuronidase
   Carboxycelecoxib Glucuronide + H2O → Carboxycelecoxib + D-glucuronate + H+  (cytosol)
   Genes: 1240768.3.5175_56.peg

63. Celecoxib Glucuronide beta-glucuronidase
   Celecoxib Glucuronide + H2O → Celecoxib + D-glucuronate  (cytosol)
   Genes: 1240768.3.5175_56.peg

64. Clopidogrel Acyl-Beta-D-Glucuronide beta-glucuronidase
   Clopidogrel Acyl-Beta-D-Glucuronide + H2O → Clopidogrel Carboxylic Acid + D-glucuronate  (cytosol)
   Genes: 1240768.3.5175_56.peg

65. cerivastatin-M1-glucuronide beta-glucuronidase
   cerivastatin-M1-glucuronide + H2O → cerivastatin-M1 + D-glucuronate  (cytosol)
   Genes: 1240768.3.5175_56.peg

66. cerivastatin-M23-glucuronide beta-glucuronidase
   cerivastatin-M23-glucuronide + H2O → cerivastatin-M23 + D-glucuronate  (cytosol)
   Genes: 1240768.3.5175_56.peg

67. Clonazepam Microbiota nitroreduction, periplasmatic
   Clonazepam [periplasm] + 3 H+ [cytosol] + 3 NADPH [cytosol] ⇌ 7-Aminoclonazepam [periplasm] + 2 H2O [cytosol] + 3 NADP+ [cytosol]

68. Deaminated Amiodarone Glucuronide (M14) beta-glucuronidase
   Deaminated Amiodarone Glucuronide (M14) + H2O → Deaminated Amiodarone (M5) + D-glucuronate  (cytosol)
   Genes: 1240768.3.5175_56.peg

69. Diclofenac Acyl Glucuronide beta-glucuronidase
   Diclofenac Acyl Glucuronide + H2O → Diclofenac + D-glucuronate + H+  (cytosol)
   Genes: 1240768.3.5175_56.peg

70. Di-N-Desethylamiodarone Glucuronide Conjugate (DDEA_Glc) beta-glucuronidase
   Di-N-Desethylamiodarone Glucuronide Conjugate (DDEA_Glc) + H2O → Di-N-Desethylamiodarone (DDEA) + D-glucuronate  (cytosol)
   Genes: 1240768.3.5175_56.peg

71. Desmethylastemozole Glucuronide beta-glucuronidase
   Desmethylastemozole Glucuronide + H2O → Desmethylastemizole + D-glucuronate  (cytosol)
   Genes: 1240768.3.5175_56.peg

72. Digoxin 16-Glucuronide beta-glucuronidase
   Digoxin 16-Glucuronide + H2O → Digoxin + D-glucuronate + H+  (cytosol)
   Genes: 1240768.3.5175_56.peg

73. Deleobuvir Glucuronide beta-glucuronidase
   Deleobuvir Glucuronide + H2O → Deleobuvir + D-glucuronate + 2 H+  (cytosol)
   Genes: 1240768.3.5175_56.peg

74. Donepezil Metabolite M11 beta-glucuronidase
   Donepezil Metabolite M11 + H2O → 6-O-Desmethyldonepezil + D-glucuronate  (cytosol)
   Genes: 1240768.3.5175_56.peg

75. Donepezil Metabolite M12 beta-glucuronidase
   Donepezil Metabolite M12 + H2O → 5-O-Desmethyl Donepezil + D-glucuronate  (cytosol)
   Genes: 1240768.3.5175_56.peg

76. Donepezil Metabolite M13 beta-glucuronidase
   Donepezil Metabolite M13 + H2O → Donepezil Metabolite M9 + D-glucuronate  (cytosol)
   Genes: 1240768.3.5175_56.peg

77. Donepezil Metabolite M14 beta-glucuronidase
   Donepezil Metabolite M14 + H2O → Donepezil Metabolite M9 + D-glucuronate  (cytosol)
   Genes: 1240768.3.5175_56.peg

78. Etravarine Dihydroxylated Glucuronide beta-glucuronidase
   Etravarine Dihydroxylated Glucuronide + H2O → Etravarine Dihydroxylated (M4, M5, M6) + D-glucuronate + H+  (cytosol)
   Genes: 1240768.3.5175_56.peg

79. Dihydroxyvoriconazole Glucuronide beta-glucuronidase
   Dihydroxyvoriconazole Glucuronide + H2O → Dihydroxyvoriconazole + D-glucuronate + H+  (cytosol)
   Genes: 1240768.3.5175_56.peg

80. Dextrorphan O-Glucuronide beta-glucuronidase
   Dextrorphan O-Glucuronide + H2O → Dextrorphan + D-glucuronate + H+  (cytosol)
   Genes: 1240768.3.5175_56.peg

81. Efavirenz Glucuronide beta-glucuronidase
   Efavirenz Glucuronide + H2O → Efavirenz + D-glucuronate + H+  (cytosol)
   Genes: 1240768.3.5175_56.peg

82. Eltrombopag Glucuronide (M2) beta-glucuronidase
   Eltrombopag Glucuronide (M2) + H2O → Eltrombopag + D-glucuronate + H+  (cytosol)
   Genes: 1240768.3.5175_56.peg

83. Eltrombopag M4 (Glucuronide Conjugate) beta-glucuronidase
   Eltrombopag M4 (Glucuronide Conjugate) + H2O → D-glucuronate + H+ + Sb_Y (Intermediate Of M4)  (cytosol)
   Genes: 1240768.3.5175_56.peg

84. Estradiol-17-glucuronide beta-glucuronidase
   17beta-estradiol 3-glucosiduronic acid + H2O → Estradiol c + D-glucuronate + H+  (cytosol)
   Genes: 1240768.3.5175_56.peg

85. Estriol-16-glucuronide beta-glucuronidase
   16-Glucuronide-estriol + H2O → Estriol c + D-glucuronate + H+  (cytosol)
   Genes: 1240768.3.5175_56.peg

86. Estrone-3-glucuronide beta-glucuronidase
   estrone 3-glucosiduronic acid + H2O → Estrone cytosol + D-glucuronate + H+  (cytosol)
   Genes: 1240768.3.5175_56.peg

87. Ezetimibe Glucuronide beta-glucuronidase
   Ezetimibe Glucuronide + H2O → Ezetimibe + D-glucuronate  (cytosol)
   Genes: 1240768.3.5175_56.peg

88. Cytosine Deaminase (5-Fluorocytosine)
   5-Fluorocytosine + H2O + H+ → 5-Fluorouracil + Ammonium  (cytosol)
   Genes: 1240768.3.3642.peg

89. Cytosine Deaminase (5-Fluorocytosine), periplasmatic
   5-Fluorocytosine + H2O + H+ → 5-Fluorouracil + Ammonium  (periplasm)

90. fluvstatin-glucuronide beta-glucuronidase
   fluvstatin-glucuronide + H2O → fluvastatin + D-glucuronate  (cytosol)
   Genes: 1240768.3.5175_56.peg

91. des-isopropyl-dihydro-fluvastatin-tetranor-glucuronide beta-glucuronidase
   des-isopropyl-dihydro-fluvastatin-tetranor-glucuronide + H2O → des-isopropyl-dihydro-fluvastatin-tetranor + D-glucuronate  (cytosol)
   Genes: 1240768.3.5175_56.peg

92. Galantamine Glucuronide beta-glucuronidase
   Galantamine Glucuronide + H2O → D-glucuronate + Galantamine  (cytosol)
   Genes: 1240768.3.5175_56.peg

93. Gemfibrozil 1-O-Beta-Glucuronide beta-glucuronidase
   Gemfibrozil 1-O-Beta-Glucuronide + H2O → D-glucuronate + Gemfibrozil + H+  (cytosol)
   Genes: 1240768.3.5175_56.peg

94. M3 Glucuronide beta-glucuronidase
   M3 Glucuronide + H2O → D-glucuronate + Gemfibrozil M3 (Benzoic Acid Metabolite) + H+  (cytosol)
   Genes: 1240768.3.5175_56.peg

95. M2 Glucuronide beta-glucuronidase
   M2 Glucuronide + H2O → D-glucuronate + Gemfibrozil M2 (Benzyl Alcohol Metabolite) + H+  (cytosol)
   Genes: 1240768.3.5175_56.peg

96. M1 Glucuronide beta-glucuronidase
   M1 Glucuronide + H2O → D-glucuronate + Gemfibrozil M1 (4-Ring Hydroxylated Metabolite) + H+  (cytosol)
   Genes: 1240768.3.5175_56.peg

97. glucuronide-thiomethyl-acetaminophen conjugate beta-glucuronidase
   glucuronide-thiomethyl-acetaminophen conjugate + H2O → D-glucuronate + thiomethyl-conjugate-acetaminophen  (cytosol)
   Genes: 1240768.3.5175_56.peg

98. H+/K+ Gastric/Non-Gastric P-ATPase And ABC ATPase, periplasmatic, EC 3.6.3.10, 3.6.3.12
   ATP [cytosol] + H2O [cytosol] + potassium [periplasm] → ADP [cytosol] + H+ [periplasm] + potassium [cytosol] + phosphate [cytosol]

99. Hesperetin 3 7-Diglucuronide beta-glucuronidase
   H2O + Hesperetin 3,7-Diglucuronide → D-glucuronate + Hesperetin 7-O-Glucuronide (Aglycone Of Hesperidin)  (cytosol)
   Genes: 1240768.3.5175_56.peg

100. Hesperetin 7-O-Glucuronide (Aglycone Of Hesperidin) beta-glucuronidase
   H2O + Hesperetin 7-O-Glucuronide (Aglycone Of Hesperidin) → D-glucuronate + Hesperetin  (cytosol)
   Genes: 1240768.3.5175_56.peg

101. Hesperetin 3 7-Diglucuronide beta-glucuronidase
   H2O + Hesperetin 3,7-Diglucuronide → D-glucuronate + Hesperetin 3-O-Glucuronide (Aglycone Of Hesperidin)  (cytosol)
   Genes: 1240768.3.5175_56.peg

102. Hesperetin 3-O-Glucuronide (Aglycone Of Hesperidin) beta-glucuronidase
   H2O + Hesperetin 3-O-Glucuronide (Aglycone Of Hesperidin) → D-glucuronate + Hesperetin  (cytosol)
   Genes: 1240768.3.5175_56.peg

103. Hesperetin 3-O-Glucuronide 7-Sulfate beta-glucuronidase
   H2O + Hesperetin 3-O-Glucuronide 7-Sulfate → D-glucuronate + H+ + Hesperetin 7-O-Sulfate  (cytosol)
   Genes: 1240768.3.5175_56.peg

104. Hesperetin 7-O-Glucuronide 3-Sulfate beta-glucuronidase
   H2O + Hesperetin 7-O-Glucuronide 3-Sulfate → D-glucuronate + H+ + Hesperetin 3-O-Sulfate  (cytosol)
   Genes: 1240768.3.5175_56.peg

105. ibuprofen acyl glucuronide beta-glucuronidase
   H2O + ibuprofen acyl glucuronide → D-glucuronate + H+ + ibuprofen-S  (cytosol)
   Genes: 1240768.3.5175_56.peg

106. Indomethacin Glucuronide beta-glucuronidase
   H2O + Indomethacin Glucuronide → D-glucuronate + H+ + Indomethacin  (cytosol)
   Genes: 1240768.3.5175_56.peg

107. Indanyl Glucuronide M1 beta-glucuronidase
   H2O + Indanyl Glucuronide M1 → D-glucuronate + H+ + Indinavir  (cytosol)
   Genes: 1240768.3.5175_56.peg

108. 5-aminosalicylic acid acetylation
   Acetyl-CoA + Isoniazid ⇌ N-Acetylisoniazid + CoA  (cytosol)
   Genes: 1240768.3.4965_48.peg

109. Isosorbide 5-Mononitrate 2-Beta-D-Glucuronide beta-glucuronidase
   H2O + Isosorbide 5-Mononitrate 2-Beta-D-Glucuronide → D-glucuronate + Isosorbide 5-Mononitrate  (cytosol)
   Genes: 1240768.3.5175_56.peg

110. Ketoprofen Glucuronide beta-glucuronidase
   H2O + Ketoprofen Glucuronide → D-glucuronate + H+ + Ketoprofen (2-(3-Benzoylphenyl)Propionic Acid)  (cytosol)
   Genes: 1240768.3.5175_56.peg

111. Losartan-N1-glucuronide beta-glucuronidase
   H2O + Losartan-N1-glucuronide → D-glucuronate + H+ + Losartan  (cytosol)
   Genes: 1240768.3.5175_56.peg

112. Losartan-M4 (glucuronide derivative) beta-glucuronidase
   H2O + Losartan-M4 (glucuronide derivative) → D-glucuronate + H+ + Losartan-E3174/ losartan-M6  (cytosol)
   Genes: 1240768.3.5175_56.peg

113. Losartan-N2-glucuronide / Losartan-M7 beta-glucuronidase
   H2O + Losartan-N2-glucuronide / Losartan-M7 → D-glucuronate + H+ + Losartan  (cytosol)
   Genes: 1240768.3.5175_56.peg

114. Midazolam-glucuronide beta-glucuronidase
   H2O + Midazolam-Glucuronide → D-glucuronate + H+ + Midazolam  (cytosol)
   Genes: 1240768.3.5175_56.peg

115. Midazolam Glucuronide beta-glucuronidase
   H2O + Midazolam Glucuronide → D-glucuronate + Midazolam  (cytosol)
   Genes: 1240768.3.5175_56.peg

116. Misonidazole Glucuronide beta-glucuronidase
   H2O + Misonidazole Glucuronide → D-glucuronate + Misonidazole  (cytosol)
   Genes: 1240768.3.5175_56.peg

117. Morphine 3-Glucuronide beta-glucuronidase
   H2O + Morphine 3-Glucuronide → D-glucuronate + H+ + Morphine  (cytosol)
   Genes: 1240768.3.5175_56.peg

118. Morphine 6-Glucuronide beta-glucuronidase
   H2O + Morphine 6-Glucuronide → D-glucuronate + H+ + Morphine  (cytosol)
   Genes: 1240768.3.5175_56.peg

119. Metronidazole Beta-D-Glucuronide beta-glucuronidase
   H2O + Metronidazole Beta-D-Glucuronide → D-glucuronate + Metronidazole  (cytosol)
   Genes: 1240768.3.5175_56.peg

120. Nisoldipine (M5) Glucuronide beta-glucuronidase
   H2O + Nisoldipine (M5) Glucuronide → D-glucuronate + H+ + Nisoldipine (M5)  (cytosol)
   Genes: 1240768.3.5175_56.peg

121. Norverapamil Glucuronide beta-glucuronidase
   H2O + H+ + Norverapamil Glucuronide → D-glucuronate + Norverapamil  (cytosol)
   Genes: 1240768.3.5175_56.peg

122. beta-glucuronidase reaction product export Norverapamil, periplasmatic
   Norverapamil [cytosol] → Norverapamil [periplasm]

123. Nitrazepam Microbiota nitroreduction, periplasmatic
   3 H+ [periplasm] + 3 NADPH [cytosol] + Nitrazepam, Benzalin, Neozepam [periplasm] ⇌ 7-Amino Nitrozepam [periplasm] + 2 H2O [periplasm] + 3 NADP+ [cytosol]

124. N-Hydroxylated Phenacetin Glucuronide beta-glucuronidase
   N-Hydroxylated Phenacetin Glucuronide + H2O → N-Hydroxylated Phenacetin + D-glucuronate  (cytosol)
   Genes: 1240768.3.5175_56.peg

125. O-Desmethylepigalantamine Glucuronide beta-glucuronidase
   H2O + O-Desmethylepigalantamine Glucuronide → D-glucuronate + O-Desmethylepigalantamine  (cytosol)
   Genes: 1240768.3.5175_56.peg

126. O-Desmethylgalantamine Glucuronide beta-glucuronidase
   H2O + O-Desmethylgalantamine Glucuronide → D-glucuronate + O-Desmethylgalantamine  (cytosol)
   Genes: 1240768.3.5175_56.peg

127. Etravarine Monohydroxylated Glucuronide (M7) beta-glucuronidase
   H2O + Etravarine Monohydroxylated Glucuronide (M7) → D-glucuronate + H+ + Etravarine Monohydroxylated (M1, M2, M3)  (cytosol)
   Genes: 1240768.3.5175_56.peg

128. Phenobarbital O-Glucuronide beta-glucuronidase
   H2O + Phenobarbital O-Glucuronide → D-glucuronate + P-Hydroxyphenobarbital  (cytosol)
   Genes: 1240768.3.5175_56.peg

129. 3-(3-Hydroxyphenyl)Propionate Glucuronide beta-glucuronidase
   H2O + 3-(3-Hydroxyphenyl)Propionate Glucuronide → D-glucuronate + p-hydroxyphenylpropionic acid  (cytosol)
   Genes: 1240768.3.5175_56.peg

130. Phenacetin Glucuronide beta-glucuronidase
   H2O + Phenacetin Glucuronide → N-Hydroxylated Phenacetin + D-glucuronate  (cytosol)
   Genes: 1240768.3.5175_56.peg

131. Probenecid Acyl Beta-D-Glucuronide beta-glucuronidase
   H2O + Probenecid Acyl Beta-D-Glucuronide → D-glucuronate + H+ + Probenecid  (cytosol)
   Genes: 1240768.3.5175_56.peg

132. Prontosil Glucuronide beta-glucuronidase
   H2O + Prontosil Glucuronide → D-glucuronate + Prontosil  (cytosol)
   Genes: 1240768.3.5175_56.peg

133. Propranolol Glucuronide beta-glucuronidase
   H2O + Propranolol Glucuronide → D-glucuronate + Propranolol  (cytosol)
   Genes: 1240768.3.5175_56.peg

134. Paroxetine Mii Glucuronide beta-glucuronidase
   H2O + Paroxetine Mii Glucuronide → D-glucuronate + H+ + Paroxetine Mii  (cytosol)
   Genes: 1240768.3.5175_56.peg

135. Paroxetine Mi Glucuronide beta-glucuronidase
   H2O + Paroxetine Mi Glucuronide → D-glucuronate + H+ + Paroxetine Mi  (cytosol)
   Genes: 1240768.3.5175_56.peg

136. pitavastatin-glucuronide beta-glucuronidase
   2 H2O + pitavastatin-glucuronide → 2 D-glucuronate + 2 H+ + pitavastatin  (cytosol)
   Genes: 1240768.3.5175_56.peg

137. pravastatin glucuronide beta-glucuronidase
   H2O + pravastatin glucuronide → D-glucuronate + pravastatin  (cytosol)
   Genes: 1240768.3.5175_56.peg

138. Lactam N-Glucuronide Of R406 beta-glucuronidase
   H2O + Lactam N-Glucuronide Of R406 → D-glucuronate + H+ + R406  (cytosol)
   Genes: 1240768.3.5175_56.peg

139. Glucuronide R529 beta-glucuronidase
   H2O + Glucuronide R529 → D-glucuronate + H+ + R529  (cytosol)
   Genes: 1240768.3.5175_56.peg

140. Regorafenib-glucuronide beta-glucuronidase
   H2O + regorafenib-N-ß-glucuronide → D-glucuronate + H+ + Regorafenib  (cytosol)
   Genes: 1240768.3.5175_56.peg

141. Repaglinide Acyl-Beta-D-Glucuronide beta-glucuronidase
   H2O + Repaglinide Acyl-Beta-D-Glucuronide → D-glucuronate + H+ + Repaglinide  (cytosol)
   Genes: 1240768.3.5175_56.peg

142. SKF 104557 Carbamyl Glucuronide beta-glucuronidase
   H2O + SKF 104557 Carbamyl Glucuronide → CO2 + D-glucuronate + H+ + SKF 104557 (N-Despropyl Ropinirole)  (cytosol)
   Genes: 1240768.3.5175_56.peg

143. SKF 96990 Glucuronide beta-glucuronidase
   H2O + SKF 96990 Glucuronide → D-glucuronate + SKF 96990  (cytosol)
   Genes: 1240768.3.5175_56.peg

144. SKF 89124 Glucuronide beta-glucuronidase
   H2O + SKF 89124 Glucuronide → D-glucuronate + Hydroxy Ropinirole  (cytosol)
   Genes: 1240768.3.5175_56.peg

145. rosuvastatin-glucuronide beta-glucuronidase
   2 H2O + rosuvastatin-glucuronide → 2 D-glucuronate + 2 H+ + rosuvastatin  (cytosol)
   Genes: 1240768.3.5175_56.peg

146. R-6-Hydroxywarfarin Glucuronate beta-glucuronidase
   R-6-Hydroxywarfarin Glucuronate + H2O → R-6-Hydroxywarfarin + D-glucuronate + 2 H+  (cytosol)
   Genes: 1240768.3.5175_56.peg

147. R-7-Hydroxy Warfarin Glucuronate beta-glucuronidase
   R-7-Hydroxy Warfarin Glucuronate + H2O → R-7-Hydroxywarfarin + D-glucuronate + 2 H+  (cytosol)
   Genes: 1240768.3.5175_56.peg

148. R-8-Hydroxywarfarin Glucuronate beta-glucuronidase
   R-8-Hydroxywarfarin Glucuronate + H2O → R-8-Hydroxywarfarin + D-glucuronate + 2 H+  (cytosol)
   Genes: 1240768.3.5175_56.peg

149. SCH 488128 beta-glucuronidase
   H2O + SCH 488128 → Ezetimibe + D-glucuronate  (cytosol)
   Genes: 1240768.3.5175_56.peg

150. SCH 57871 Glucuronide beta-glucuronidase
   H2O + SCH 57871 Glucuronide → D-glucuronate + SCH 57871  (cytosol)
   Genes: 1240768.3.5175_56.peg

151. Selenate reductase (2-demethylmenaquinone), periplasmatic
   2-Demethylmenaquinol 8 [cytosol] + selenate [periplasm] → 2-Demethylmenaquinone 8 [cytosol] + H2O [periplasm] + selenite [periplasm]

152. Selenate reductase (Menaquinol), periplasmatic
   Menaquinol 8 [cytosol] + selenate [periplasm] → H2O [periplasm] + Menaquinone 8 [cytosol] + selenite [periplasm]

153. Nw 1689 Acyl Glucuronide beta-glucuronidase
   H2O + Nw 1689 Acyl Glucuronide → D-glucuronate + H+ + Nw 1689 (N-Dealkylated Safinamide)  (cytosol)
   Genes: 1240768.3.5175_56.peg

154. Sulfathiazole Glucuronide beta-glucuronidase
   H2O + Sulfathiazole Glucuronide → D-glucuronate + Sulfathiazole  (cytosol)
   Genes: 1240768.3.5175_56.peg

155. simvastatin-acyl-glucuronide beta-glucuronidase
   H2O + simvastatin-acyl-glucuronide → D-glucuronate + H+ + simvastatin dihydroxy acid form  (cytosol)
   Genes: 1240768.3.5175_56.peg

156. 2-Sulfamoylacetylphenol Glucuronide beta-glucuronidase
   H2O + 2-Sulfamoylacetylphenol Glucuronide → D-glucuronate + H+ + 2-Sulfamoylacetylphenol  (cytosol)
   Genes: 1240768.3.5175_56.peg

157. SN38 glucuronide beta-glucuronidase
   H2O + SN38 glucuronide → D-glucuronate + H+ + SN-38  (cytosol)
   Genes: 1240768.3.5175_56.peg

158. Sulfinpyrazone Glucuronide beta-glucuronidase
   H2O + Sulfinpyrazone Glucuronide → D-glucuronate + Sulfinpyrazone  (cytosol)
   Genes: 1240768.3.5175_56.peg

159. Sulfinpyrazone Sulfone Glucuronide beta-glucuronidase
   H2O + Sulfinpyrazone Sulfone Glucuronide → D-glucuronate + Sulfinpyrazone Sulfone  (cytosol)
   Genes: 1240768.3.5175_56.peg

160. Sitagliptin M3 (Ether Glucuronide Conjugate Of A Hydroxylated Derivative) beta-glucuronidase
   H2O + Sitagliptin M3 (Ether Glucuronide Conjugate Of A Hydroxylated Derivative) → D-glucuronate + Sitagliptin  (cytosol)
   Genes: 1240768.3.5175_56.peg

161. Sitagliptin M4 (N-Carbomyl Glucuronide Conjugate) beta-glucuronidase
   H2O + H+ + Sitagliptin M4 (N-Carbomyl Glucuronide Conjugate) → CO2 + D-glucuronate + Sitagliptin  (cytosol)
   Genes: 1240768.3.5175_56.peg

162. S-4-Hydroxywarfarin Glucuronate beta-glucuronidase
   S-4-Hydroxywarfarin Glucuronate + H2O → S-4-Hydroxywarfarin + D-glucuronate + 2 H+  (cytosol)
   Genes: 1240768.3.5175_56.peg

163. S-6-Hydroxywarfarin Glucuronate beta-glucuronidase
   S-6-Hydroxywarfarin Glucuronate + H2O → S-6-Hydroxywarfarin + D-glucuronate + 2 H+  (cytosol)
   Genes: 1240768.3.5175_56.peg

164. N-(2-Methyl-3-Chlorophenyl)-Anthranilic Acid beta-glucuronidase
   H2O + N-(2-Methyl-3-Chlorophenyl)-Anthranilic Acid → D-glucuronate + H+ + Tolfenamic Acid  (cytosol)
   Genes: 1240768.3.5175_56.peg

165. Troglitazone Glucuronide beta-glucuronidase
   H2O + Troglitazone Glucuronide → D-glucuronate + Troglitazone  (cytosol)
   Genes: 1240768.3.5175_56.peg

166. NAD(P) transhydrogenase, periplasmatic, EC 1.6.1.1
   2 H+ [periplasm] + NADH [cytosol] + NADP+ [cytosol] → 2 H+ [cytosol] + NAD+ [cytosol] + NADPH [cytosol]

167. N-(2-Hydroxymethyl-3-Chlorophenyl)-Anthranilic Acid beta-glucuronidase
   H2O + N-(2-Hydroxymethyl-3-Chlorophenyl)-Anthranilic Acid → D-glucuronate + H+ + Tolfenamic Acid 2  (cytosol)
   Genes: 1240768.3.5175_56.peg

168. N-(2-Hydroxymethyl-3-Chloro-4-Hydroxyphenyl)-Anthranilic Acid beta-glucuronidase
   H2O + N-(2-Hydroxymethyl-3-Chloro-4-Hydroxyphenyl)-Anthranilic Acid → D-glucuronate + H+ + Tolfenamic Acid 2A  (cytosol)
   Genes: 1240768.3.5175_56.peg

169. N-(2-Formyl-3-Chlorophenyl) Anthranilic Acid beta-glucuronidase
   H2O + N-(2-Formyl-3-Chlorophenyl) Anthranilic Acid → D-glucuronate + H+ + Tolfenamic Acid 3  (cytosol)
   Genes: 1240768.3.5175_56.peg

170. Tolfenamic Acid M4A beta-glucuronidase
   H2O + Tolfenamic Acid M4A → D-glucuronate + H+ + Tolfenamic Acid 1A  (cytosol)
   Genes: 1240768.3.5175_56.peg

171. N-(2-Methyl-3- Chloro-4-Hydroxyphenyl)-Anthranilic Acid beta-glucuronidase
   H2O + N-(2-Methyl-3- Chloro-4-Hydroxyphenyl)-Anthranilic Acid → D-glucuronate + H+ + Tolfenamic Acid 1A  (cytosol)
   Genes: 1240768.3.5175_56.peg

172. Tolfenamic Acid M5A beta-glucuronidase
   H2O + Tolfenamic Acid M5A → D-glucuronate + Tolfenamic Acid 1B  (cytosol)
   Genes: 1240768.3.5175_56.peg

173. Tolfenamic Acid M5B beta-glucuronidase
   H2O + Tolfenamic Acid M5B → D-glucuronate + N-(2-Methyl-3-Chloro-5-Hydroxyphenyl)-Anthranilic Acid  (cytosol)
   Genes: 1240768.3.5175_56.peg

174. N-(2-Methyl-3-Chloro-5-Hydroxyphenyl)-Anthranilic Acid beta-glucuronidase
   H2O + N-(2-Methyl-3-Chloro-5-Hydroxyphenyl)-Anthranilic Acid → D-glucuronate + H+ + Tolfenamic Acid 1B  (cytosol)
   Genes: 1240768.3.5175_56.peg

175. N-(2-Carboxy-3-Chlorophenyl)-Anthranilic Acid beta-glucuronidase
   H2O + N-(2-Carboxy-3-Chlorophenyl)-Anthranilic Acid → D-glucuronate + H+ + Tolfenamic Acid 4  (cytosol)
   Genes: 1240768.3.5175_56.peg

176. N-(2-Methyl-3-Chloro-4-Metoxyphenyl)-Anthranilic Acid beta-glucuronidase
   H2O + N-(2-Methyl-3-Chloro-4-Metoxyphenyl)-Anthranilic Acid → D-glucuronate + H+ + Tolfenamic Acid 1X  (cytosol)
   Genes: 1240768.3.5175_56.peg

177. Telmisartan Glucuronide beta-glucuronidase
   H2O + Telmisartan Glucuronide → D-glucuronate + H+ + Telmisartan  (cytosol)
   Genes: 1240768.3.5175_56.peg

178. Tolcapone N-Acetyl Amino Glucuronide beta-glucuronidase
   H2O + Tolcapone N-Acetyl Amino Glucuronide → D-glucuronate + Tolcapone N-Acetyl Amino Metabolite  (cytosol)
   Genes: 1240768.3.5175_56.peg

179. Tolcapone Amine Glucuronide beta-glucuronidase
   H2O + Tolcapone Amine Glucuronide → D-glucuronate + Tolcapone Amine Derivative  (cytosol)
   Genes: 1240768.3.5175_56.peg

180. Tolcapone 3-Beta-D-Glucuronide beta-glucuronidase
   H2O + Tolcapone 3-Beta-D-Glucuronide → D-glucuronate + Tolcapone  (cytosol)
   Genes: 1240768.3.5175_56.peg

181. Tempol 1-O-Glucuronide And 4-O-Glucoside beta-glucuronidase
   H2O + Tempol 1-O-Glucuronide And 4-O-Glucoside → D-glucuronate + H+ + Tempol 4-O-Glucoside  (cytosol)
   Genes: 1240768.3.5175_56.peg

182. Tempol 4-O-Glucuronide beta-glucuronidase
   H2O + Tempol 4-O-Glucuronide → D-glucuronate + H+ + Tempol Hydroxylamine  (cytosol)
   Genes: 1240768.3.5175_56.peg

183. thiomethyl-sulphoxide-acetaminophen-glucuronide beta-glucuronidase
   H2O + thiomethyl-sulphoxide-acetaminophen-glucuronide → D-glucuronate + thiomethyl-sulphoxide-conjugate-acetaminophen  (cytosol)
   Genes: 1240768.3.5175_56.peg

184. Eltrombopag M3 (Glucuronide Conjugate) beta-glucuronidase
   2 S-Adenosyl-L-homocysteine + Eltrombopag M3 (Glucuronide Conjugate) + 4 H+ + 2 NADH → 2 S-Adenosyl-L-methionine + D-glucuronate + 2 NAD+ + Sb-611855 (Intermediate Of M3)  (cytosol)
   Genes: 1240768.3.5175_56.peg

185. glucuronide-conjugate of 3-methoxy-acetaminophen beta-glucuronidase
   S-Adenosyl-L-methionine + glucuronide-conjugate of 3-methoxy-acetaminophen + H2O → 3-methoxy-acetaminophen + S-Adenosyl-L-homocysteine + D-glucuronate + H+  (cytosol)
   Genes: 1240768.3.5175_56.peg

Subsystem: Drug metabolism